SRR9205964.asm1 (Gibbons-Lab/2021_microbiome_course_data): Transport, extracellular
Organism: an organism or community that the file does not name
34 reactions and 20 genes.
The model file names no subsystems; reactions are grouped by the subsystem or pathway that their identifiers have in BiGG, VMH, KEGG or MetaCyc, so a group may be only a fragment of its pathway.

reaction | equation | compartment | EC | gene rule | PMID
Acetaldehyde reversible transport | Acetaldehyde [extracellular space] <-> Acetaldehyde [cytosol] | several | - | none (spontaneous) | -
Transport of N-Acetyl-L-Glutamate, Diffusion | N-Acetyl-L-glutamate [cytosol] <-> N-Acetyl-L-glutamate [extracellular space] | several | - | - | -
N-acetyl-D-mannosamine transport via PTS | N-Acetyl-D-mannosamine [extracellular space] + Phosphoenolpyruvate [cytosol] -> N-Acetyl-D-mannosamine 6-phosphate [cytosol] + Pyruvate [cytosol] | several | - | k141_42_62 | -
2 oxoglutarate reversible transport via symport | 2-Oxoglutarate [extracellular space] + H+ [extracellular space] -> 2-Oxoglutarate [cytosol] + H+ [cytosol] | several | - | k141_30_22 | -
L alanine reversible transport via proton symport | L-Alanine [extracellular space] + H+ [extracellular space] -> L-Alanine [cytosol] + H+ [cytosol] | several | - | k141_48_97 | -
Alanine-Sodium symporter | L-Alanine [extracellular space] + Sodium [extracellular space] -> L-Alanine [cytosol] + Sodium [cytosol] | several | - | k141_48_15 or k141_48_97 | -
L-asparagine transport in via sodium symport | L-Asparagine [extracellular space] + Sodium [extracellular space] -> L-Asparagine [cytosol] + Sodium [cytosol] | several | - | k141_48_15 | -
Benzoate transport (diffusion) | Benzoate [extracellular space] <-> Benzoate [cytosol] | several | - | none (spontaneous) | -
CAATPS | ATP [cytosol] + 2 Calcium [cytosol] + H2O [cytosol] -> ADP [cytosol] + 2 Calcium [extracellular space] + H+ [extracellular space] + Phosphate [cytosol] | several | - | k141_6_134 | -
CO2 transporter via diffusion | CO2 [extracellular space] <-> CO2 [cytosol] | several | - | k141_56_77 (can also be spontaneous) | -
Iron  II  transport | Fe2+ [extracellular space] -> Fe2+ [cytosol] | several | - | k141_15_86 or k141_38_105 or k141_3_209 or k141_42_44 | -
Formate transport via diffusion | Formate [cytosol] -> Formate [extracellular space] | several | - | k141_60_169 | -
Glycoaldehydye reversible transport | Glycolaldehyde [extracellular space] <-> Glycolaldehyde [cytosol] | several | - | - | -
Glyceraldehyde facilitated diffusion | D-Glyceraldehyde [extracellular space] <-> D-Glyceraldehyde [cytosol] | several | - | k141_56_77 | -
Glycerol transport via channel | Glycerol [cytosol] <-> Glycerol [extracellular space] | several | - | k141_56_77 | -
Glycine reversible transport via proton symport | Glycine [extracellular space] + H+ [extracellular space] -> Glycine [cytosol] + H+ [cytosol] | several | - | k141_48_97 | -
Glycine transport via sodium symport | Glycine [extracellular space] + Sodium [extracellular space] -> Glycine [cytosol] + Sodium [cytosol] | several | - | k141_48_15 or k141_48_97 | -
Guanine transport | Guanine [extracellular space] <-> Guanine [cytosol] | several | - | k141_56_33 | -
H2O transport via diffusion | H2O [extracellular space] <-> H2O [cytosol] | several | - | k141_56_77 (can also be spontaneous) | -
Lactose transport via proton symport | H+ [extracellular space] + Lactose [extracellular space] -> H+ [cytosol] + Lactose [cytosol] | several | - | - | -
D mannose transport in via proton symport | H+ [extracellular space] + D-Mannose [extracellular space] -> H+ [cytosol] + D-Mannose [cytosol] | several | - | k141_48_125 or k141_52_19 | -
Melibiose transport in via symport | H+ [extracellular space] + Melibiose [extracellular space] -> H+ [cytosol] + Melibiose [cytosol] | several | - | - | -
Nicotinic acid transport | Nicotinate [extracellular space] <-> Nicotinate [cytosol] | several | - | - | -
Sodium proton antiporter  HNA is 11 | H+ [extracellular space] + Sodium [cytosol] -> H+ [cytosol] + Sodium [extracellular space] | several | - | k141_34_40 or k141_35_20 or k141_6_100 or k141_6_63 | -
Nicotinamide acid uptake | Nicotinamide [extracellular space] <-> Nicotinamide [cytosol] | several | - | - | -
Ammonia reversible transport | Ammonium [extracellular space] <-> Ammonium [cytosol] | several | - | k141_56_77 | -
NO transport (diffusion) | Nitric oxide [extracellular space] <-> Nitric oxide [cytosol] | several | - | - | -
Octadecenoate  n C181  transport in via uniport | Octadecenoate (n-C18:1) [extracellular space] <-> Octadecenoate (n-C18:1) [cytosol] | several | - | - | -
Heme transport | Protoheme [extracellular space] <-> Protoheme [cytosol] | several | - | - | -
Phosphate reversible transport via symport | H+ [extracellular space] + Phosphate [extracellular space] -> H+ [cytosol] + Phosphate [cytosol] | several | - | k141_48_92 | -
Spermidine transport in via proton antiport | H+ [extracellular space] + Spermidine [cytosol] -> H+ [cytosol] + Spermidine [extracellular space] | several | - | k141_74_38 | -
Thymine reversible transport via facilated diffusion | Thymine [extracellular space] <-> Thymine [cytosol] | several | - | k141_56_33 | -
Uracil transport via facilated diffusion | Uracil [extracellular space] <-> Uracil [cytosol] | several | - | k141_56_33 | -
Urea transport via facilitate diffusion | Urea [extracellular space] <-> Urea [cytosol] | several | - | - | -